One subsystem of 645463.3.PATRIC.KEGGprot.bhi (csbl/cdifficile_diet_interactions), a genome-scale metabolic model of an organism or community that the file does not name: 3 reactions and 6 genes.
The model file names no subsystems; reactions are grouped by the subsystem or pathway that their identifiers have in BiGG, VMH, KEGG or MetaCyc, so a group may be only a fragment of its pathway.
The model names genes by KEGG entries, such as fnu:FN1424. These are probably homologs, not this organism's own genes.

reaction | equation | compartment | EC | gene rule | PMID
Acyl-Coa Oxidase | Hexanoyl-CoA + O2 -> (2E)-Hexenoyl-CoA + H2O2 | cytosol | 1.3.3.6 | fnu:FN1424 or acac:EYQ97_00785 or nth:Nther_1881 or cdc:CD196_0931 or psyt:DSAG12_01122 or ctc:CTC_01387 | -
Acyl-Coa Oxidase | Myristoyl-CoA + O2 -> (2E)-Tetradecenoyl-CoA + H2O2 | cytosol | 1.3.3.6 | psyt:DSAG12_01122 | -
Acyl-Coa Oxidase | O2 + Palmitoyl-CoA -> (2E)-Hexadecenoyl-CoA + H2O2 | cytosol | 1.3.3.6 | psyt:DSAG12_01122 | -

Genes: fnu:FN1424, acac:EYQ97_00785, nth:Nther_1881, cdc:CD196_0931, psyt:DSAG12_01122, ctc:CTC_01387

Subsystem: fatty acid beta-oxidation II (peroxisome)